Pathway: Metabolic pathways - Helicobacter pylori BM012A (part 2 of 4)
KEGG pathway heb01100
Organism: Helicobacter pylori BM012A (Prokaryotes > Bacteria > Campylobacterota > Helicobacter)
Genes are placed on KEGG's reference pathway by orthology. The organism may not use every step.

## Menaquinone biosynthesis, modified futalosine pathway (module M00931, complete in this genome)
2. 3-[(1-Carboxyvinyl)oxy]benzoate <=> 6-Amino-6-deoxyfutalosine. S-Adenosyl-L-methionine + 3-[(1-Carboxyvinyl)oxy]benzoate + H2O <=> 6-Amino-6-deoxyfutalosine + L-Methionine + HCO3- (R10667, EC 2.5.1.120). Catalysed by aminodeoxyfutalosine synthase: U063_0958.
3. 6-Amino-6-deoxyfutalosine <=> Dehypoxanthine futalosine. 6-Amino-6-deoxyfutalosine + H2O <=> Dehypoxanthine futalosine + Adenine (R10668, EC 3.2.2.30). Catalysed by adenosylhomocysteine/aminodeoxyfutalosine nucleosidase: U063_0432.
4. Dehypoxanthine futalosine <=> Cyclic dehypoxanthine futalosine. Dehypoxanthine futalosine + S-Adenosyl-L-methionine <=> Cyclic dehypoxanthine futalosine + 5'-Deoxyadenosine + L-Methionine (R08588, EC 1.21.98.1). Catalysed by cyclic dehypoxanthinyl futalosine synthase: U063_0960.
5. Cyclic dehypoxanthine futalosine <=> 1,4-Dihydroxy-6-naphthoate. Cyclic dehypoxanthine futalosine <=> 1,4-Dihydroxy-6-naphthoate + Glycerone (R08589, EC 4.1.99.29). Catalysed by 5,8-dihydroxy-2-naphthoate synthase: U063_0491.

## Adenine ribonucleotide biosynthesis, IMP => ADP,ATP (module M00049, complete in this genome)
1. IMP <=> N6-(1,2-Dicarboxyethyl)-AMP. GTP + IMP + L-Aspartate <=> GDP + Orthophosphate + N6-(1,2-Dicarboxyethyl)-AMP (R01135, EC 6.3.4.4). Catalysed by adenylosuccinate synthase: U063_0597.
2. N6-(1,2-Dicarboxyethyl)-AMP <=> AMP. N6-(1,2-Dicarboxyethyl)-AMP <=> Fumarate + AMP (R01083, EC 4.3.2.2). Catalysed by adenylosuccinate lyase: U063_1428.
3. AMP <=> ADP. ATP + AMP <=> 2 ADP (R00127, EC 2.7.4.3). Catalysed by adenylate kinase: U063_0922.
4. ADP <=> ATP. ATP + NDP <=> ADP + Nucleoside triphosphate (R00331, EC 2.7.4.6). Catalysed by nucleoside-diphosphate kinase: U063_0538.

## CMP-KDO biosynthesis, ribulose-5P => CMP-KDO (module M00063, complete in this genome)
1. D-Ribulose 5-phosphate <=> D-Arabinose 5-phosphate. D-Arabinose 5-phosphate <=> D-Ribulose 5-phosphate (R01530, EC 5.3.1.13). Catalysed by arabinose-5-phosphate isomerase: U063_0244.
2. D-Arabinose 5-phosphate <=> 3-Deoxy-D-manno-octulosonate 8-phosphate. 3-Deoxy-D-manno-octulosonate 8-phosphate + Orthophosphate <=> Phosphoenolpyruvate + D-Arabinose 5-phosphate + H2O (R03254, EC 2.5.1.55). Catalysed by 2-dehydro-3-deoxyphosphooctonate aldolase (KDO 8-P synthase): U063_0003.
3. 3-Deoxy-D-manno-octulosonate 8-phosphate <=> 3-Deoxy-D-manno-octulosonate. 3-Deoxy-D-manno-octulosonate 8-phosphate + H2O <=> 3-Deoxy-D-manno-octulosonate + Orthophosphate (R03350, EC 3.1.3.45). Catalysed by 3-deoxy-D-manno-octulosonate 8-phosphate phosphatase (KDO 8-P phosphatase): U063_1609.
4. 3-Deoxy-D-manno-octulosonate <=> CMP-3-deoxy-D-manno-octulosonate. CTP + 3-Deoxy-D-manno-octulosonate <=> Diphosphate + CMP-3-deoxy-D-manno-octulosonate (R03351, EC 2.7.7.38). Catalysed by 3-deoxy-manno-octulosonate cytidylyltransferase (CMP-KDO synthetase): U063_0572.

## Entner-Doudoroff pathway, glucose-6P => glyceraldehyde-3P + pyruvate (module M00008, complete in this genome)
1. beta-D-Glucose 6-phosphate <=> D-Glucono-1,5-lactone 6-phosphate. beta-D-Glucose 6-phosphate + NADP+ <=> D-Glucono-1,5-lactone 6-phosphate + NADPH + H+ (R02736, EC 1.1.1.363, 1.1.1.49). Catalysed by glucose-6-phosphate 1-dehydrogenase: U063_1417.
2. D-Glucono-1,5-lactone 6-phosphate <=> 6-Phospho-D-gluconate. D-Glucono-1,5-lactone 6-phosphate + H2O <=> 6-Phospho-D-gluconate (R02035, EC 3.1.1.31). Catalysed by 6-phosphogluconolactonase: U063_1418.
3. 6-Phospho-D-gluconate <=> 2-Dehydro-3-deoxy-6-phospho-D-gluconate. 6-Phospho-D-gluconate <=> 2-Dehydro-3-deoxy-6-phospho-D-gluconate + H2O (R02036, EC 4.2.1.12). Catalysed by phosphogluconate dehydratase: U063_1416.
4. 2-Dehydro-3-deoxy-6-phospho-D-gluconate <=> D-Glyceraldehyde 3-phosphate + Pyruvate (R05605, EC 4.1.2.14). Catalysed by 2-dehydro-3-deoxyphosphogluconate aldolase / (4S)-4-hydroxy-2-oxoglutarate aldolase: U063_1415.

## Fatty acid biosynthesis, initiation (module M00082, complete in this genome)
1. Acetyl-CoA <=> Malonyl-CoA. ATP + Acetyl-CoA + HCO3- <=> ADP + Orthophosphate + Malonyl-CoA (R00742, EC 6.4.1.2). Catalysed by acetyl-CoA carboxylase, biotin carboxylase subunit: U063_1396; acetyl-CoA carboxylase carboxyl transferase subunit alpha: U063_0864; acetyl-CoA carboxylase carboxyl transferase subunit beta: U063_0722; acetyl-CoA carboxylase biotin carboxyl carrier protein: U063_1395.
2. Malonyl-CoA <=> Malonyl-[acyl-carrier protein]. Malonyl-CoA + Acyl-carrier protein <=> CoA + Malonyl-[acyl-carrier protein] (R01626, EC 2.3.1.39). Catalysed by [acyl-carrier-protein] S-malonyltransferase: U063_0433.
3. From the substrate of step 1: Acetyl-CoA <=> Acetyl-[acyl-carrier protein]. Reaction R01624. No gene is listed for this step.
4. Acetyl-[acyl-carrier protein] + Malonyl-[acyl-carrier protein] <=> Acetoacetyl-[acp]. Reaction R04355 (U063_0865), as in step 1 of module M00083.
* Alternative to steps 3-4: Acetyl-CoA + Malonyl-[acyl-carrier protein] <=> Acetoacetyl-[acp]. Acetyl-CoA + Malonyl-[acyl-carrier protein] <=> Acetoacetyl-[acp] + CoA + CO2 (R10707, EC 2.3.1.180). Catalysed by 3-oxoacyl-[acyl-carrier-protein] synthase III: U063_0542.

## Thiamine salvage pathway, HMP/HET => TMP (module M00899, complete in this genome)
1. 5-(2-Hydroxyethyl)-4-methylthiazole <=> 4-Methyl-5-(2-phosphooxyethyl)thiazole. ATP + 5-(2-Hydroxyethyl)-4-methylthiazole <=> ADP + 4-Methyl-5-(2-phosphooxyethyl)thiazole (R04448, EC 2.7.1.50). Catalysed by hydroxyethylthiazole kinase: U063_1149.
2. New starting compound: 4-Amino-5-hydroxymethyl-2-methylpyrimidine <=> 4-Amino-2-methyl-5-(phosphooxymethyl)pyrimidine. ATP + 4-Amino-5-hydroxymethyl-2-methylpyrimidine <=> ADP + 4-Amino-2-methyl-5-(phosphooxymethyl)pyrimidine (R03471, EC 2.7.1.49). Catalysed by hydroxymethylpyrimidine/phosphomethylpyrimidine kinase: U063_1148.
3. 4-Amino-2-methyl-5-(phosphooxymethyl)pyrimidine <=> 4-Amino-5-hydroxymethyl-2-methylpyrimidine diphosphate. ATP + 4-Amino-2-methyl-5-(phosphooxymethyl)pyrimidine <=> ADP + 4-Amino-5-hydroxymethyl-2-methylpyrimidine diphosphate (R04509, EC 2.7.4.7). Catalysed by hydroxymethylpyrimidine/phosphomethylpyrimidine kinase: U063_1148.
4. 4-Amino-5-hydroxymethyl-2-methylpyrimidine diphosphate + 4-Methyl-5-(2-phosphooxyethyl)thiazole <=> Thiamin monophosphate. 4-Amino-5-hydroxymethyl-2-methylpyrimidine diphosphate + 4-Methyl-5-(2-phosphooxyethyl)thiazole <=> Diphosphate + Thiamin monophosphate (R03223, EC 2.5.1.3). Catalysed by thiamine-phosphate pyrophosphorylase: U063_1147.

## UDP-Glc biosynthesis, Glc => UDP-Glc (module M00549, complete in this genome)
1. alpha-D-Glucose <=> alpha-D-Glucose 6-phosphate. ATP + alpha-D-Glucose <=> ADP + alpha-D-Glucose 6-phosphate (R01786, EC 2.7.1.2). Catalysed by glucokinase: U063_1419.
2. alpha-D-Glucose 6-phosphate <=> D-Glucose 1-phosphate. D-Glucose 1-phosphate <=> alpha-D-Glucose 6-phosphate (R00959, EC 5.4.2.2). Catalysed by phosphomannomutase / phosphoglucomutase: U063_0331.
3. D-Glucose 1-phosphate <=> UDP-glucose. UTP + D-Glucose 1-phosphate <=> Diphosphate + UDP-glucose (R00289, EC 2.7.7.9). Catalysed by UTP--glucose-1-phosphate uridylyltransferase: U063_0950.

## Phosphatidylethanolamine (PE) biosynthesis, PA => PS => PE (module M00093, complete in this genome)
1. Phosphatidate <=> CDP-diacylglycerol. CTP + Phosphatidate <=> Diphosphate + CDP-diacylglycerol (R01799, EC 2.7.7.41). Catalysed by phosphatidate cytidylyltransferase: U063_0556.
2. CDP-diacylglycerol <=> Phosphatidylserine. CDP-diacylglycerol + L-Serine <=> CMP + Phosphatidylserine (R01800, EC 2.7.8.8). Catalysed by CDP-diacylglycerol---serine O-phosphatidyltransferase: U063_1276.
3. Phosphatidylserine <=> Phosphatidylethanolamine. Phosphatidylserine <=> Phosphatidylethanolamine + CO2 (R02055, EC 4.1.1.65). Catalysed by phosphatidylserine decarboxylase: U063_0065.

## Cysteine biosynthesis, serine => cysteine (module M00021, complete in this genome)
1. L-Serine <=> O-Acetyl-L-serine. L-Serine + Acetyl-CoA <=> O-Acetyl-L-serine + CoA (R00586, EC 2.3.1.30). Catalysed by serine O-acetyltransferase: U063_0136.
2. O-Acetyl-L-serine + Hydrogen sulfide <=> L-Cysteine. O-Acetyl-L-serine + Hydrogen sulfide <=> L-Cysteine + Acetate (R00897, EC 2.5.1.47). Catalysed by cysteine synthase: U063_0450.

## Phosphate acetyltransferase-acetate kinase pathway, acetyl-CoA => acetate (module M00579, complete in this genome)
1. Acetyl-CoA <=> Acetyl phosphate. Acetyl-CoA + Orthophosphate <=> CoA + Acetyl phosphate (R00230, EC 2.3.1.8). Catalysed by phosphate acetyltransferase: U063_0771; phosphate acetyltransferase: U063_0770.
2. Acetyl phosphate <=> Acetate. ATP + Acetate <=> ADP + Acetyl phosphate (R00315, EC 2.7.2.1). Catalysed by acetate kinase: U063_0773.

## Proline degradation, proline => glutamate (module M00970, complete in this genome)
1. L-Proline <=> (S)-1-Pyrroline-5-carboxylate. L-Proline + Quinone <=> (S)-1-Pyrroline-5-carboxylate + Hydroquinone (R01253, EC 1.5.5.2). Catalysed by RHH-type transcriptional regulator, proline utilization regulon repressor / proline dehydrogenase / delta 1-pyrroline-5-carboxylate dehydrogenase: U063_0396.
2. (S)-1-Pyrroline-5-carboxylate <=> L-Glutamate 5-semialdehyde. L-Glutamate 5-semialdehyde <=> (S)-1-Pyrroline-5-carboxylate + H2O (R03314). Non-enzymatic.
3. L-Glutamate 5-semialdehyde <=> L-Glutamate. L-Glutamate 5-semialdehyde + NADP+ + H2O <=> L-Glutamate + NADPH + H+ (R13148, EC 1.2.1.88). Catalysed by RHH-type transcriptional regulator, proline utilization regulon repressor / proline dehydrogenase / delta 1-pyrroline-5-carboxylate dehydrogenase: U063_0396.

## GDP-L-Fuc biosynthesis, GDP-Man => GDP-L-Fuc (module M01016, complete in this genome)
1. GDP-mannose <=> GDP-4-dehydro-6-deoxy-D-mannose. GDP-mannose <=> GDP-4-dehydro-6-deoxy-D-mannose + H2O (R00888, EC 4.2.1.47). Catalysed by GDPmannose 4,6-dehydratase: U063_0044.
2. GDP-4-dehydro-6-deoxy-D-mannose <=> GDP-L-fucose. GDP-L-fucose + NADP+ <=> GDP-4-dehydro-6-deoxy-D-mannose + NADPH + H+ (R05692, EC 1.1.1.271). Catalysed by GDP-L-fucose synthase: U063_0045.

## Citrate cycle (TCA cycle, Krebs cycle) (module M00009, partly present)
1. Acetyl-CoA + Oxaloacetate <=> Citrate. Reaction R00351 (U063_0027), as in step 1 of module M00010.
2. Citrate <=> Isocitrate. Reaction R01325 (U063_1084), as in step 2 of module M00010. Then: Reaction R01900 (U063_1084), as in step 2 of module M00010. Alternatively: Reaction R01324 (U063_1084), as in step 2 of module M00010.
3. Isocitrate <=> 2-Oxoglutarate. Reaction R01899 (U063_0028), as in step 3 of module M00010. Then: Reaction R00268 (U063_0028), as in step 3 of module M00010. Alternatively: Reaction R00267 (U063_0028), as in step 3 of module M00010.
4. 2-Oxoglutarate + Enzyme N6-(lipoyl)lysine => [Dihydrolipoyllysine-residue succinyltransferase] S-succinyldihydrolipoyllysine. Reaction R00621 then R03316 or R01700. No gene is listed for this step.
5. [Dihydrolipoyllysine-residue succinyltransferase] S-succinyldihydrolipoyllysine => Succinyl-CoA + Enzyme N6-(dihydrolipoyl)lysine. Reaction R02570. No gene is listed for this step.
6. Enzyme N6-(dihydrolipoyl)lysine <=> Enzyme N6-(lipoyl)lysine. Reaction R07618. No gene is listed for this step.
* Alternative to steps 4-5: 2-Oxoglutarate <=> Succinyl-CoA. 2 Reduced ferredoxin + Succinyl-CoA + CO2 + 2 H+ <=> 2 Oxidized ferredoxin + 2-Oxoglutarate + CoA (R01197, EC 1.2.7.11, 1.2.7.3). Catalysed by 2-oxoglutarate/2-oxoacid ferredoxin oxidoreductase subunit alpha: U063_0895; 2-oxoglutarate/2-oxoacid ferredoxin oxidoreductase subunit beta: U063_0896; 2-oxoglutarate ferredoxin oxidoreductase subunit delta: U063_0894; 2-oxoglutarate ferredoxin oxidoreductase subunit gamma: U063_0897.
7. Succinyl-CoA <=> Succinate. Reaction R00405 or R00432 or R00727 or R10343. No gene is listed for this step.
8. Succinate <=> Fumarate. Quinone + Succinate <=> Hydroquinone + Fumarate (R02164, EC 1.3.5.1). Catalysed by succinate dehydrogenase flavoprotein subunit: U063_0532; succinate dehydrogenase iron-sulfur subunit: U063_0531; succinate dehydrogenase subunit C: U063_0533.
9. Fumarate <=> (S)-Malate. (S)-Malate <=> Fumarate + H2O (R01082, EC 4.2.1.2). Catalysed by fumarate hydratase, class II: U063_0283.
10. (S)-Malate <=> Oxaloacetate. (S)-Malate + Quinone <=> Oxaloacetate + Hydroquinone (R00361, EC 1.1.5.4). Catalysed by malate dehydrogenase (quinone): U063_0429.

## Reductive pentose phosphate cycle (Calvin cycle) (module M00165, partly present)
1. CO2 + D-Ribulose 1,5-bisphosphate <=> 3-Phospho-D-glycerate. Reaction R00024. No gene is listed for this step.
2. 3-Phospho-D-glycerate <=> 3-Phospho-D-glyceroyl phosphate. ATP + 3-Phospho-D-glycerate <=> ADP + 3-Phospho-D-glyceroyl phosphate (R01512, EC 2.7.2.3). Catalysed by phosphoglycerate kinase: U063_0263.
3. 3-Phospho-D-glyceroyl phosphate <=> D-Glyceraldehyde 3-phosphate. D-Glyceraldehyde 3-phosphate + Orthophosphate + NAD+ <=> 3-Phospho-D-glyceroyl phosphate + NADH + H+ (R01061, EC 1.2.1.12). Catalysed by glyceraldehyde 3-phosphate dehydrogenase (phosphorylating): U063_0262, U063_0755.
4. D-Glyceraldehyde 3-phosphate <=> Glycerone phosphate (R01015, EC 5.3.1.1). Catalysed by triosephosphate isomerase (TIM): U063_0534.
5. D-Glyceraldehyde 3-phosphate + Glycerone phosphate <=> D-Fructose 1,6-bisphosphate. D-Fructose 1,6-bisphosphate <=> Glycerone phosphate + D-Glyceraldehyde 3-phosphate (R01068, EC 4.1.2.13). Catalysed by fructose-bisphosphate aldolase, class II: U063_0514.
6. D-Fructose 1,6-bisphosphate <=> D-Fructose 6-phosphate. D-Fructose 1,6-bisphosphate + H2O <=> D-Fructose 6-phosphate + Orthophosphate (R00762, EC 3.1.3.11). Catalysed by fructose-1,6-bisphosphatase I: U063_1571.
7. D-Fructose 6-phosphate + D-Glyceraldehyde 3-phosphate <=> D-Erythrose 4-phosphate + D-Xylulose 5-phosphate. Reaction R01067 (U063_1292), as in step 1 of module M00007.
8. D-Erythrose 4-phosphate + Glycerone phosphate <=> Sedoheptulose 1,7-bisphosphate. Sedoheptulose 1,7-bisphosphate <=> Glycerone phosphate + D-Erythrose 4-phosphate (R01829, EC 4.1.2.13). Catalysed by fructose-bisphosphate aldolase, class II: U063_0514.
9. From the product of step 7: D-Erythrose 4-phosphate + D-Fructose 6-phosphate <=> Sedoheptulose 7-phosphate + D-Glyceraldehyde 3-phosphate. Reaction R08575 (U063_1517), as in step 2 of module M00007.
10. From the product of step 8: Sedoheptulose 1,7-bisphosphate <=> Sedoheptulose 7-phosphate. Reaction R01845. No gene is listed for this step.
11. Sedoheptulose 7-phosphate + D-Glyceraldehyde 3-phosphate <=> D-Ribose 5-phosphate + D-Xylulose 5-phosphate. Reaction R01641 (U063_1292), as in step 3 of module M00007.
12. D-Ribose 5-phosphate <=> D-Ribulose 5-phosphate. Reaction R01056 (U063_0879), as in step 5 of module M00007.
13. From the product of step 11: D-Xylulose 5-phosphate <=> D-Ribulose 5-phosphate. Reaction R01529 (U063_1570), as in step 4 of module M00007.
14. D-Ribulose 5-phosphate <=> D-Ribulose 1,5-bisphosphate. Reaction R01523. No gene is listed for this step.

## Pentose phosphate pathway (Pentose phosphate cycle) (module M00004, partly present)
1. beta-D-Glucose 6-phosphate <=> D-Glucono-1,5-lactone 6-phosphate. Reaction R02736 (U063_1417), as in step 1 of module M00008. Alternatively: beta-D-Glucose 6-phosphate + NAD+ <=> D-Glucono-1,5-lactone 6-phosphate + NADH + H+ (R10907, EC 1.1.1.363). Catalysed by glucose-6-phosphate 1-dehydrogenase: U063_1417.
2. D-Glucono-1,5-lactone 6-phosphate <=> 6-Phospho-D-gluconate. Reaction R02035 (U063_1418), as in step 2 of module M00008.
3. 6-Phospho-D-gluconate <=> D-Ribulose 5-phosphate. Reaction R01528 or R10221. No gene is listed for this step.
4. D-Ribulose 5-phosphate <=> D-Xylulose 5-phosphate. Reaction R01529 (U063_1570), as in step 4 of module M00007.
5. From the product of step 3: D-Ribulose 5-phosphate <=> D-Ribose 5-phosphate. Reaction R01056 (U063_0879), as in step 5 of module M00007.
6. D-Ribose 5-phosphate + D-Xylulose 5-phosphate <=> Sedoheptulose 7-phosphate + D-Glyceraldehyde 3-phosphate. Reaction R01641 (U063_1292), as in step 3 of module M00007.
7. Sedoheptulose 7-phosphate + D-Glyceraldehyde 3-phosphate <=> D-Erythrose 4-phosphate + D-Fructose 6-phosphate. Reaction R08575 (U063_1517), as in step 2 of module M00007.
8. D-Erythrose 4-phosphate + D-Xylulose 5-phosphate <=> D-Fructose 6-phosphate + D-Glyceraldehyde 3-phosphate. Reaction R01067 (U063_1292), as in step 1 of module M00007.
9. D-Fructose 6-phosphate <=> alpha-D-Glucose 6-phosphate. alpha-D-Glucose 6-phosphate <=> D-Fructose 6-phosphate (R13199, EC 5.3.1.9). Catalysed by glucose-6-phosphate isomerase: U063_0185.
10. alpha-D-Glucose 6-phosphate <=> beta-D-Glucose 6-phosphate (R02739, EC 5.3.1.9). Catalysed by glucose-6-phosphate isomerase: U063_0185.

## Tetrahydrofolate biosynthesis, GTP => THF (module M00126, partly present)
1. GTP <=> Formamidopyrimidine nucleoside triphosphate. Reaction R00428 (U063_0748, U063_0713), as in step 1 of module M00988.
2. Formamidopyrimidine nucleoside triphosphate <=> 2,5-Diaminopyrimidine nucleoside triphosphate. Reaction R05046 (U063_0748, U063_0713), as in step 2 of module M00988.
3. 2,5-Diaminopyrimidine nucleoside triphosphate <=> 2,5-Diamino-6-(5'-triphosphoryl-3',4'-trihydroxy-2'-oxopentyl)-amino-4-oxopyrimidine. Reaction R05048 (U063_0748, U063_0713), as in step 3 of module M00988.
4. 2,5-Diamino-6-(5'-triphosphoryl-3',4'-trihydroxy-2'-oxopentyl)-amino-4-oxopyrimidine <=> 7,8-Dihydroneopterin 3'-triphosphate. Reaction R04639 (U063_0748, U063_0713), as in step 4 of module M00988.
5. 7,8-Dihydroneopterin 3'-triphosphate <=> Dihydroneopterin phosphate. Reaction R04638. No gene is listed for this step.
6. Dihydroneopterin phosphate <=> 7,8-Dihydroneopterin. Reaction R04621. No gene is listed for this step.
7. 7,8-Dihydroneopterin <=> 6-(Hydroxymethyl)-7,8-dihydropterin. 7,8-Dihydroneopterin <=> Glycolaldehyde + 6-(Hydroxymethyl)-7,8-dihydropterin (R03504, EC 4.1.2.25). Catalysed by 7,8-dihydroneopterin aldolase/epimerase/oxygenase: U063_1531.
8. 6-(Hydroxymethyl)-7,8-dihydropterin <=> 6-Hydroxymethyl-7,8-dihydropterin diphosphate. ATP + 6-(Hydroxymethyl)-7,8-dihydropterin <=> AMP + 6-Hydroxymethyl-7,8-dihydropterin diphosphate (R03503, EC 2.7.6.3). Catalysed by 2-amino-4-hydroxy-6-hydroxymethyldihydropteridine diphosphokinase: U063_1240.
9. From the product of step 7: 6-(Hydroxymethyl)-7,8-dihydropterin <=> Dihydropteroate. 6-(Hydroxymethyl)-7,8-dihydropterin + 4-Aminobenzoate <=> Dihydropteroate + H2O (R03066, EC 2.5.1.15). Catalysed by dihydropteroate synthase: U063_0115.
10. From the product of step 8: 6-Hydroxymethyl-7,8-dihydropterin diphosphate <=> Dihydropteroate. 6-Hydroxymethyl-7,8-dihydropterin diphosphate + 4-Aminobenzoate <=> Diphosphate + Dihydropteroate (R03067, EC 2.5.1.15). Catalysed by dihydropteroate synthase: U063_0115.
11. Dihydropteroate <=> Dihydrofolate. ATP + Dihydropteroate + L-Glutamate <=> ADP + Orthophosphate + Dihydrofolate (R02237, EC 6.3.2.12, 6.3.2.17). Catalysed by dihydrofolate synthase / folylpolyglutamate synthase: U063_1585.
12. Dihydrofolate <=> Tetrahydrofolate. Reaction R00936 or R00939. No gene is listed for this step.

## KDO2-lipid A biosynthesis, Raetz pathway, LpxL-LpxM type (module M00060, partly present)
1. UDP-N-acetyl-alpha-D-glucosamine <=> UDP-3-O-(3-hydroxytetradecanoyl)-N-acetylglucosamine. (3R)-3-Hydroxytetradecanoyl-[acyl-carrier protein] + UDP-N-acetyl-alpha-D-glucosamine <=> Acyl-carrier protein + UDP-3-O-(3-hydroxytetradecanoyl)-N-acetylglucosamine (R04567, EC 2.3.1.129). Catalysed by UDP-N-acetylglucosamine acyltransferase: U063_0080.
2. UDP-3-O-(3-hydroxytetradecanoyl)-N-acetylglucosamine <=> UDP-3-O-(3-hydroxytetradecanoyl)-D-glucosamine. UDP-3-O-(3-hydroxytetradecanoyl)-N-acetylglucosamine + H2O <=> UDP-3-O-(3-hydroxytetradecanoyl)-D-glucosamine + Acetate (R04587, EC 3.5.1.108). Catalysed by UDP-3-O-[3-hydroxymyristoyl] N-acetylglucosamine deacetylase: U063_1256.
3. UDP-3-O-(3-hydroxytetradecanoyl)-D-glucosamine <=> UDP-2,3-bis(3-hydroxytetradecanoyl)glucosamine. UDP-3-O-(3-hydroxytetradecanoyl)-D-glucosamine + (3R)-3-Hydroxytetradecanoyl-[acyl-carrier protein] <=> UDP-2,3-bis(3-hydroxytetradecanoyl)glucosamine + Acyl-carrier protein (R04550, EC 2.3.1.191). Catalysed by UDP-3-O-[3-hydroxymyristoyl] glucosamine N-acyltransferase: U063_0536.
4. UDP-2,3-bis(3-hydroxytetradecanoyl)glucosamine <=> Lipid X. UDP-2,3-bis(3-hydroxytetradecanoyl)glucosamine + H2O <=> UMP + Lipid X (R04549, EC 3.6.1.54). Catalysed by UDP-2,3-diacylglucosamine hydrolase: U063_1372.
5. UDP-2,3-bis(3-hydroxytetradecanoyl)glucosamine + Lipid X <=> Lipid A disaccharide. UDP-2,3-bis(3-hydroxytetradecanoyl)glucosamine + Lipid X <=> UDP + Lipid A disaccharide (R04606, EC 2.4.1.182). Catalysed by lipid-A-disaccharide synthase: U063_1170.
6. Lipid A disaccharide <=> 2,3,2'3'-Tetrakis(3-hydroxytetradecanoyl)-D-glucosaminyl-1,6-beta-D-glucosamine 1,4'-bisphosphate. ATP + Lipid A disaccharide <=> ADP + 2,3,2'3'-Tetrakis(3-hydroxytetradecanoyl)-D-glucosaminyl-1,6-beta-D-glucosamine 1,4'-bisphosphate (R04657, EC 2.7.1.130). Catalysed by tetraacyldisaccharide 4'-kinase: U063_0670.
7. 2,3,2'3'-Tetrakis(3-hydroxytetradecanoyl)-D-glucosaminyl-1,6-beta-D-glucosamine 1,4'-bisphosphate <=> 3-Deoxy-D-manno-octulosonyl-lipid IV(A). 2,3,2'3'-Tetrakis(3-hydroxytetradecanoyl)-D-glucosaminyl-1,6-beta-D-glucosamine 1,4'-bisphosphate + CMP-3-deoxy-D-manno-octulosonate <=> 3-Deoxy-D-manno-octulosonyl-lipid IV(A) + CMP (R04658, EC 2.4.99.12). Catalysed by 3-deoxy-D-manno-octulosonic-acid transferase: U063_0715.
8. 3-Deoxy-D-manno-octulosonyl-lipid IV(A) <=> KDO2-lipid IVA. 3-Deoxy-D-manno-octulosonyl-lipid IV(A) + CMP-3-deoxy-D-manno-octulosonate <=> KDO2-lipid IVA + CMP (R05074, EC 2.4.99.13). Catalysed by 3-deoxy-D-manno-octulosonic-acid transferase: U063_0715.
9. KDO2-lipid IVA <=> Lauroyl-KDO2-lipid IV(A). Dodecanoyl-[acyl-carrier protein] + KDO2-lipid IVA <=> Lauroyl-KDO2-lipid IV(A) + Acyl-carrier protein (R05146, EC 2.3.1.241). Catalysed by Kdo2-lipid IVA lauroyltransferase/acyltransferase: U063_0620.
10. Lauroyl-KDO2-lipid IV(A) <=> KDO2-lipid A. Reaction R05075. No gene is listed for this step.

## Lysine biosynthesis, succinyl-DAP pathway, aspartate => lysine (module M00016, partly present)
1. L-Aspartate <=> 4-Phospho-L-aspartate. Reaction R00480 (U063_0118), as in step 1 of module M00018.
2. 4-Phospho-L-aspartate <=> L-Aspartate 4-semialdehyde. Reaction R02291 (U063_0162), as in step 2 of module M00018.
3. L-Aspartate 4-semialdehyde <=> (2S,4S)-4-Hydroxy-2,3,4,5-tetrahydrodipicolinate. L-Aspartate 4-semialdehyde + Pyruvate <=> (2S,4S)-4-Hydroxy-2,3,4,5-tetrahydrodipicolinate + H2O (R10147, EC 4.3.3.7). Catalysed by 4-hydroxy-tetrahydrodipicolinate synthase: U063_1218.
4. (2S,4S)-4-Hydroxy-2,3,4,5-tetrahydrodipicolinate <=> 2,3,4,5-Tetrahydrodipicolinate. 2,3,4,5-Tetrahydrodipicolinate + NAD+ + H2O <=> (2S,4S)-4-Hydroxy-2,3,4,5-tetrahydrodipicolinate + NADH + H+ (R04198, EC 1.17.1.8). Catalysed by 4-hydroxy-tetrahydrodipicolinate reductase: U063_0817. Alternatively: 2,3,4,5-Tetrahydrodipicolinate + NADP+ + H2O <=> (2S,4S)-4-Hydroxy-2,3,4,5-tetrahydrodipicolinate + NADPH + H+ (R04199, EC 1.17.1.8). Catalysed by 4-hydroxy-tetrahydrodipicolinate reductase: U063_0817.
5. 2,3,4,5-Tetrahydrodipicolinate <=> N-Succinyl-2-L-amino-6-oxoheptanedioate. Succinyl-CoA + 2,3,4,5-Tetrahydrodipicolinate + H2O <=> CoA + N-Succinyl-2-L-amino-6-oxoheptanedioate (R04365, EC 2.3.1.117). Catalysed by 2,3,4,5-tetrahydropyridine-2,6-dicarboxylate N-succinyltransferase: U063_0930.
6. N-Succinyl-2-L-amino-6-oxoheptanedioate <=> N-Succinyl-LL-2,6-diaminoheptanedioate. Reaction R04475. No gene is listed for this step.
7. N-Succinyl-LL-2,6-diaminoheptanedioate <=> LL-2,6-Diaminoheptanedioate. N-Succinyl-LL-2,6-diaminoheptanedioate + H2O <=> Succinate + LL-2,6-Diaminoheptanedioate (R02734, EC 3.5.1.18). Catalysed by succinyl-diaminopimelate desuccinylase: U063_0553.
8. LL-2,6-Diaminoheptanedioate <=> meso-2,6-Diaminoheptanedioate (R02735, EC 5.1.1.7). Catalysed by diaminopimelate epimerase: U063_0871.
9. meso-2,6-Diaminoheptanedioate <=> L-Lysine. meso-2,6-Diaminoheptanedioate <=> L-Lysine + CO2 (R00451, EC 4.1.1.20). Catalysed by diaminopimelate decarboxylase: U063_0630.

## Reductive citrate cycle (Arnon-Buchanan cycle) (module M00173, partly present)
1. Acetyl-CoA <=> Pyruvate. 2 Reduced ferredoxin + Acetyl-CoA + CO2 + 2 H+ <=> 2 Oxidized ferredoxin + Pyruvate + CoA (R01196, EC 1.2.7.1, 1.2.7.11). Catalysed by pyruvate ferredoxin oxidoreductase alpha subunit: U063_1426; pyruvate ferredoxin oxidoreductase beta subunit: U063_1427; pyruvate ferredoxin oxidoreductase delta subunit: U063_1425; pyruvate ferredoxin oxidoreductase gamma subunit: U063_1424; 2-oxoglutarate/2-oxoacid ferredoxin oxidoreductase subunit alpha: U063_0895; 2-oxoglutarate/2-oxoacid ferredoxin oxidoreductase subunit beta: U063_0896. Alternatively: Pyruvate + CoA + Oxidized flavodoxin <=> Acetyl-CoA + CO2 + Reduced flavodoxin (R10866, EC 1.2.8.1). Catalysed by pyruvate synthase (flavodoxin) subunit A: U063_1426; pyruvate synthase (flavodoxin) subunit B: U063_1427; pyruvate synthase (flavodoxin) subunit C: U063_1424; pyruvate synthase (flavodoxin) subunit D: U063_1425.
2. Pyruvate <=> Phosphoenolpyruvate. ATP + Pyruvate + H2O <=> AMP + Phosphoenolpyruvate + Orthophosphate (R00199, EC 2.7.9.2). Catalysed by pyruvate, water dikinase: U063_0463.
3. Phosphoenolpyruvate <=> Oxaloacetate. Reaction R00345. No gene is listed for this step.
4. Oxaloacetate <=> (S)-Malate. Reaction R00342. No gene is listed for this step.
5. (S)-Malate <=> Fumarate. Reaction R01082 (U063_0283), as in step 9 of module M00009.
6. Fumarate <=> Succinate. Reaction R02164 (U063_0532, U063_0531, U063_0533), as in step 8 of module M00009.
7. Succinate <=> Succinyl-CoA. Reaction R00405. No gene is listed for this step.
8. Succinyl-CoA <=> 2-Oxoglutarate. Reaction R01197 (U063_0895, U063_0896, U063_0894, U063_0897), as in the alternative to steps 4-5 of module M00009.
9. 2-Oxoglutarate <=> Isocitrate. Reaction R00267 (U063_0028), as in step 3 of module M00010.
10. Isocitrate <=> cis-Aconitate. Reaction R01900 (U063_1084), as in step 2 of module M00010.
11. cis-Aconitate <=> Citrate. Reaction R01325 (U063_1084), as in step 2 of module M00010.
12. Citrate <=> (3S)-Citryl-CoA. Reaction R01322. No gene is listed for this step.
13. (3S)-Citryl-CoA <=> Oxaloacetate + Acetyl-CoA. Reaction R00354. No gene is listed for this step.

## Pimeloyl-ACP biosynthesis, BioC-BioH pathway, malonyl-ACP => pimeloyl-ACP (module M00572, partly present)
1. Malonyl-[acyl-carrier protein] <=> Malonyl-[acp] methyl ester. S-Adenosyl-L-methionine + Malonyl-[acyl-carrier protein] <=> S-Adenosyl-L-homocysteine + Malonyl-[acp] methyl ester (R09543, EC 2.1.1.197). Catalysed by malonyl-CoA O-methyltransferase: U063_0352.
2. Malonyl-[acp] methyl ester <=> 3-Ketoglutaryl-[acp] methyl ester. Malonyl-[acp] methyl ester + Malonyl-[acyl-carrier protein] <=> 3-Ketoglutaryl-[acp] methyl ester + CO2 + Acyl-carrier protein (R10115, EC 2.3.1.179). Catalysed by 3-oxoacyl-[acyl-carrier-protein] synthase II: U063_0865.
3. 3-Ketoglutaryl-[acp] methyl ester <=> 3-Hydroxyglutaryl-[acp] methyl ester. 3-Ketoglutaryl-[acp] methyl ester + NADPH + H+ <=> 3-Hydroxyglutaryl-[acp] methyl ester + NADP+ (R10116, EC 1.1.1.100). Catalysed by 3-oxoacyl-[acyl-carrier protein] reductase: U063_0867.
4. 3-Hydroxyglutaryl-[acp] methyl ester <=> Enoylglutaryl-[acp] methyl ester. 3-Hydroxyglutaryl-[acp] methyl ester <=> Enoylglutaryl-[acp] methyl ester + H2O (R10117, EC 4.2.1.59). Catalysed by 3-hydroxyacyl-[acyl-carrier-protein] dehydratase: U063_0081.
5. Enoylglutaryl-[acp] methyl ester <=> Glutaryl-[acp] methyl ester. Enoylglutaryl-[acp] methyl ester + NADPH + H+ <=> Glutaryl-[acp] methyl ester + NADP+ (R10118, EC 1.3.1.10). Catalysed by enoyl-[acyl-carrier protein] reductase I: U063_0535.
6. Glutaryl-[acp] methyl ester <=> 3-Ketopimeloyl-[acp] methyl ester. Glutaryl-[acp] methyl ester + Malonyl-[acyl-carrier protein] <=> 3-Ketopimeloyl-[acp] methyl ester + CO2 + Acyl-carrier protein (R10119, EC 2.3.1.179). Catalysed by 3-oxoacyl-[acyl-carrier-protein] synthase II: U063_0865.
7. 3-Ketopimeloyl-[acp] methyl ester <=> 3-Hydroxypimeloyl-[acp] methyl ester. 3-Ketopimeloyl-[acp] methyl ester + NADPH + H+ <=> 3-Hydroxypimeloyl-[acp] methyl ester + NADP+ (R10120, EC 1.1.1.100). Catalysed by 3-oxoacyl-[acyl-carrier protein] reductase: U063_0867.
8. 3-Hydroxypimeloyl-[acp] methyl ester <=> Enoylpimeloyl-[acp] methyl ester. 3-Hydroxypimeloyl-[acp] methyl ester <=> Enoylpimeloyl-[acp] methyl ester + H2O (R10121, EC 4.2.1.59). Catalysed by 3-hydroxyacyl-[acyl-carrier-protein] dehydratase: U063_0081.
9. Enoylpimeloyl-[acp] methyl ester <=> Pimeloyl-[acyl-carrier protein] methyl ester. Enoylpimeloyl-[acp] methyl ester + NADPH + H+ <=> Pimeloyl-[acyl-carrier protein] methyl ester + NADP+ (R10122, EC 1.3.1.10). Catalysed by enoyl-[acyl-carrier protein] reductase I: U063_0535.
10. Pimeloyl-[acyl-carrier protein] methyl ester <=> Pimeloyl-[acyl-carrier protein]. Reaction R09725. No gene is listed for this step.

## Riboflavin biosynthesis, plants and bacteria, GTP => riboflavin/FMN/FAD (module M00125, partly present)
1. GTP <=> 2,5-Diamino-6-(5-phospho-D-ribosylamino)pyrimidin-4(3H)-one. GTP + 4 H2O <=> Formate + 2,5-Diamino-6-(5-phospho-D-ribosylamino)pyrimidin-4(3H)-one + 2 Orthophosphate (R00425, EC 3.5.4.25). Catalysed by GTP cyclohydrolase II: U063_1106; 3,4-dihydroxy 2-butanone 4-phosphate synthase / GTP cyclohydrolase II: U063_1108.
2. 2,5-Diamino-6-(5-phospho-D-ribosylamino)pyrimidin-4(3H)-one <=> 5-Amino-6-(5'-phosphoribosylamino)uracil. 2,5-Diamino-6-(5-phospho-D-ribosylamino)pyrimidin-4(3H)-one + H2O <=> 5-Amino-6-(5'-phosphoribosylamino)uracil + Ammonia (R03459, EC 3.5.4.26). Catalysed by diaminohydroxyphosphoribosylaminopyrimidine deaminase / 5-amino-6-(5-phosphoribosylamino)uracil reductase: U063_1526.
3. 5-Amino-6-(5'-phosphoribosylamino)uracil <=> 5-Amino-6-(5'-phospho-D-ribitylamino)uracil. 5-Amino-6-(5'-phospho-D-ribitylamino)uracil + NADP+ <=> 5-Amino-6-(5'-phosphoribosylamino)uracil + NADPH + H+ (R03458, EC 1.1.1.193). Catalysed by diaminohydroxyphosphoribosylaminopyrimidine deaminase / 5-amino-6-(5-phosphoribosylamino)uracil reductase: U063_1526.
4. 5-Amino-6-(5'-phospho-D-ribitylamino)uracil <=> 5-Amino-6-(1-D-ribitylamino)uracil. Reaction R07280. No gene is listed for this step.
5. New starting compound: D-Ribulose 5-phosphate <=> L-3,4-Dihydroxybutan-2-one 4-phosphate. D-Ribulose 5-phosphate <=> L-3,4-Dihydroxybutan-2-one 4-phosphate + Formate (R07281, EC 4.1.99.12). Catalysed by 3,4-dihydroxy 2-butanone 4-phosphate synthase / GTP cyclohydrolase II: U063_1108.
6. 5-Amino-6-(1-D-ribitylamino)uracil + L-3,4-Dihydroxybutan-2-one 4-phosphate <=> 6,7-Dimethyl-8-(D-ribityl)lumazine. 5-Amino-6-(1-D-ribitylamino)uracil + L-3,4-Dihydroxybutan-2-one 4-phosphate <=> 6,7-Dimethyl-8-(D-ribityl)lumazine + 2 H2O + Orthophosphate (R04457, EC 2.5.1.78). Catalysed by 6,7-dimethyl-8-ribityllumazine synthase: U063_0002.
7. 6,7-Dimethyl-8-(D-ribityl)lumazine <=> Riboflavin. 2 6,7-Dimethyl-8-(D-ribityl)lumazine <=> Riboflavin + 5-Amino-6-(1-D-ribitylamino)uracil (R00066, EC 2.5.1.9). Catalysed by riboflavin synthase: U063_1613.
8. Riboflavin <=> FMN. ATP + Riboflavin <=> ADP + FMN (R00549, EC 2.7.1.26). Catalysed by riboflavin kinase / FMN adenylyltransferase: U063_1291.
9. FMN <=> FAD. ATP + FMN <=> Diphosphate + FAD (R00161, EC 2.7.7.2). Catalysed by riboflavin kinase / FMN adenylyltransferase: U063_1291.

## Glycolysis (Embden-Meyerhof pathway), glucose => pyruvate (module M00001, partly present)
1. alpha-D-Glucose <=> alpha-D-Glucose 6-phosphate. Reaction R01786 (U063_1419), as in step 1 of module M00549.
2. alpha-D-Glucose 6-phosphate <=> D-Fructose 6-phosphate. Reaction R13199 (U063_0185), as in step 9 of module M00004.
3. D-Fructose 6-phosphate <=> D-Fructose 1,6-bisphosphate. Reaction R00756 or R05805. No gene is listed for this step.
4. D-Fructose 1,6-bisphosphate <=> Glycerone phosphate + D-Glyceraldehyde 3-phosphate. Reaction R01068 (U063_0514), as in step 5 of module M00165.
5. Glycerone phosphate <=> D-Glyceraldehyde 3-phosphate. Reaction R01015 (U063_0534), as in step 4 of module M00165.
6. D-Glyceraldehyde 3-phosphate <=> 3-Phospho-D-glyceroyl phosphate. Reaction R01061 (U063_0262, U063_0755), as in step 3 of module M00165.
7. 3-Phospho-D-glyceroyl phosphate <=> 3-Phospho-D-glycerate. Reaction R01512 (U063_0263), as in step 2 of module M00165.
8. 3-Phospho-D-glycerate <=> 2-Phospho-D-glycerate. 2-Phospho-D-glycerate <=> 3-Phospho-D-glycerate (R01518, EC 5.4.2.12). Catalysed by 2,3-bisphosphoglycerate-independent phosphoglycerate mutase: U063_0699.
9. 2-Phospho-D-glycerate <=> Phosphoenolpyruvate. 2-Phospho-D-glycerate <=> Phosphoenolpyruvate + H2O (R00658, EC 4.2.1.11). Catalysed by enolase 1/2/3: U063_0493.
10. Phosphoenolpyruvate <=> Pyruvate. Reaction R00200. No gene is listed for this step.

## C5 isoprenoid biosynthesis, non-mevalonate pathway (module M00096, partly present)
1. D-Glyceraldehyde 3-phosphate + Pyruvate <=> 1-Deoxy-D-xylulose 5-phosphate. Pyruvate + D-Glyceraldehyde 3-phosphate <=> 1-Deoxy-D-xylulose 5-phosphate + CO2 (R05636, EC 2.2.1.7). Catalysed by 1-deoxy-D-xylulose-5-phosphate synthase: U063_1300.
2. 1-Deoxy-D-xylulose 5-phosphate <=> 2-C-Methyl-D-erythritol 4-phosphate. 2-C-Methyl-D-erythritol 4-phosphate + NADP+ <=> 1-Deoxy-D-xylulose 5-phosphate + NADPH + H+ (R05688, EC 1.1.1.267). Catalysed by 1-deoxy-D-xylulose-5-phosphate reductoisomerase: U063_0557.
